Glucosinolate biosynthesis in Blattabacterium sp. subsp. Periplaneta americana (strain BPLAN)
Subsystem of Path2Models BMID000000140631, a genome-scale metabolic model of Blattabacterium sp. subsp. Periplaneta americana (strain BPLAN). It holds 3 reactions and 1 gene.
The model assigns no subsystems; reactions are grouped by the KEGG pathway of their KEGG reaction, so a group may be only a fragment of its pathway. Arrows are two-way because the pipeline did not curate directions.

reaction | equation | compartment | EC | gene rule | PMID
MNXR32586_i: L-Valine:2-oxoglutarate aminotransferase | 3-methyl-2-oxobutanoate + L-glutamate ⇌ L-valine zwitterion + 2-oxoglutarate | intracellular | 2.6.1.42, 2.6.1.6 | BPLAN_185 | -
MNXR31743_i: L-Isoleucine:2-oxoglutarate aminotransferase | 2-oxoglutarate + L-isoleucine zwitterion ⇌ (S)-3-methyl-2-oxovalerate + L-glutamate | intracellular | 2.6.1.42, 2.6.1.67 | BPLAN_185 | -
MNXR31792_i: L-Leucine:2-oxoglutarate aminotransferase | 4-methyl-2-oxopentanoate + L-glutamate ⇌ L-leucine zwitterion + 2-oxoglutarate | intracellular | 2.6.1.42, 2.6.1.6, 2.6.1.67 | BPLAN_185 | -